Salmonella typhimurium LT2 (ModelSEED/ProjectNotebooks): Lysine degradation
Organism: Salmonella enterica subsp. enterica serovar Typhimurium str. LT2
3 reactions and 3 genes.
The model file names no subsystems; reactions are grouped by the subsystem or pathway that their identifiers have in BiGG, VMH, KEGG or MetaCyc, so a group may be only a fragment of its pathway.

- NADH + Crotonyl-CoA + H+ → NAD + Butyryl-CoA in the cytosol. Butanoyl-CoA:(acceptor) 2,3-oxidoreductase (EC 1.3.1.44, 1.3.8.1), encoded by peg_299.
- 2-Oxo-6-aminocaproate → H2O + delta1-Piperideine-2-carboxylate + H+ in the cytosol. 6-Amino-2-oxohexanoate cyclation, spontaneous (no gene).
- L-Lysine + H+ → Cadaverine + CO2 in the cytosol. L-Lysine carboxy-lyase (EC 4.1.1.18), encoded by peg_232 or peg_2473.